One subsystem of Phenylobacterium-zucineum (paromita98/RECONSTRUCTION-OF-GENOME-SCALE-METABOLIC-MODEL), a genome-scale metabolic model of Phenylobacterium zucineum: 6 reactions and 4 genes.

reaction | equation | compartment | EC | gene rule | PMID
acetyl-CoA:L-serine O-acetyltransferase | Acetyl-CoA + L-Serine → CoA + O-Acetyl-L-serine | cytosol | 2.3.1.30 | NC_011144_1_2518288_2517539 | -
O3-acetyl-L-serine:hydrogen-sulfide 2-amino-2-carboxyethyltransferase | O-Acetyl-L-serine + H2S → Acetate + L-Cysteine | cytosol | 2.5.1.47 | NC_011144_1_3800440_3799517 | -
O3-Acetyl-L-serine acetate-lyase (adding hydrogen sulfide) | O-Acetyl-L-serine + H2S2O3 ⇌ H+ + Acetate + S-sulfocysteine | cytosol | 2.5.1.47 | NC_011144_1_3800440_3799517 | -
cysteine synthase (Selenide) | O-Acetyl-L-serine + Selenide ⇌ H+ + Acetate + L-Selenocysteine | cytosol | 2.5.1.47 | NC_011144_1_3800440_3799517 | -
O3-Acetyl-L-serine acetate-lyase (adding hydrogen sulfide) | O-Acetyl-L-serine + Selenide → H+ + Acetate + Selenocysteine | cytosol | 2.5.1.47 | NC_011144_1_3800440_3799517 | -
O3-acetyl-L-serine:thiosulfate 2-amino-2-carboxyethyltransferase (reducing, L-cysteine-forming) | O-Acetyl-L-serine + H2S2O3 + trdrd → H+ + Acetate + Sulfite + L-Cysteine + trdox | cytosol | 2.5.1.49 | NC_011144_1_2050760_2049498 or NC_011144_1_3358276_3359415 or NC_011144_1_3800440_3799517 | -

Subsystem: L-cysteine biosynthesis I